Phosphatidylcholine Biosynthesis PC(22:5(4Z,7Z,10Z,13Z,16Z)/20:0) (PW132914)

Organism: Mus musculus
Category: Metabolic
Propagated by homology from PW015794

Summary
Phosphatidylcholines (PC) are a class of phospholipids that incorporate a phosphocholine headgroup into a diacylglycerol backbone. They are the most abundant phospholipid in eukaryotic cell membranes and has both structural and signalling roles. In eukaryotes, there exist two phosphatidylcholine biosynthesis pathways: the Kennedy pathway and the methylation pathway. The Kennedy pathway begins with the direct phosphorylation of free choline into phosphocholine followed by conversion into CDP-choline and subsequently phosphatidylcholine. It is the major synthesis route in animals. The methylation pathway involves the 3 successive methylations of phosphatidylethanolamine to form phosphatidylcholine. The first reaction of the Kennedy pathway involves the cytosol-localized enzyme choline/ethanolamine kinase catalyzing the conversion of choline into phosphocholine. Second, choline-phosphate cytidylyltransferase, localized to the endoplasmic reticulum membrane, catalyzes the conversion of phosphocholine to CDP-choline. Last, choline/ethanolaminephosphotransferase catalyzes phosphatidylcholine biosynthesis from CDP-choline. It requires either magnesium or manganese ions as cofactors. A parallel Kennedy pathway forms phosphatidylethanolamine from ethanolamine - the only difference being a different enzyme, ethanolamine-phosphate cytidylyltransferase, catalyzing the second step. Phosphatidylethanolamine is also synthesized from phosphatidylserine in the mitochondrial membrane by phosphatidylserine decarboxylase. Phosphatidylethanolamine funnels into the methylation pathway in which phosphatidylethanolamine N-methyltransferase (PEMT) then catalyzes three sequential N-methylation steps to convert phosphatidylethanolamine to phosphatidylcholine. PEMT uses S-adenosyl-L-methionine as a methyl donor.

Proteins
Ethanolamine-phosphate cytidylyltransferase (Pcyt2, Q922E4); Phosphatidylethanolamine N-methyltransferase (Pemt, Q61907); Phosphatidylethanolamine N-methyltransferase (Pemt, Q8R0I1); Choline-phosphate cytidylyltransferase; Choline/ethanolamine kinase; Choline/EthanolaminePhosphoTransferase

Genes in the diagram
Chka, Cept1

Metabolites
Adenosine diphosphate; Adenosine triphosphate; Carbon dioxide; CDP-Choline; CDP-ethanolamine; Choline; Cytidine monophosphate; Cytidine triphosphate; DG(22:5(4Z,7Z,10Z,13Z,16Z)/20:0/0:0); Ethanolamine; Hydrogen Ion; O-Phosphoethanolamine; PC(22:5(4Z,7Z,10Z,13Z,16Z)/20:0); PE(22:5(4Z,7Z,10Z,13Z,16Z)/20:0); PE-NMe(22:5(4Z,7Z,10Z,13Z,16Z)/20:0); PE-NMe2(22:5(4Z,7Z,10Z,13Z,16Z)/20:0); Phosphorylcholine; PS(22:5(4Z,7Z,10Z,13Z,16Z)/20:0); Pyrophosphate; S-Adenosylhomocysteine; S-Adenosylmethionine

Reactions among these elements
1. Ethanolamine + Adenosine triphosphate => O-Phosphoethanolamine + Adenosine diphosphate + Hydrogen Ion; catalysed by Choline/ethanolamine kinase (Chka)
2. Cytidine triphosphate + O-Phosphoethanolamine => Pyrophosphate + CDP-ethanolamine; catalysed by Ethanolamine-phosphate cytidylyltransferase (Pcyt2)
3. CDP-ethanolamine + DG(22:5(4Z,7Z,10Z,13Z,16Z)/20:0/0:0) => Cytidine monophosphate + PE(22:5(4Z,7Z,10Z,13Z,16Z)/20:0); catalysed by Choline/ethanolaminephosphotransferase
4. S-Adenosylmethionine + PE(22:5(4Z,7Z,10Z,13Z,16Z)/20:0) => S-Adenosylhomocysteine + PE-NMe(22:5(4Z,7Z,10Z,13Z,16Z)/20:0); catalysed by Phosphatidylethanolamine N-methyltransferase
5. PE-NMe(22:5(4Z,7Z,10Z,13Z,16Z)/20:0) + S-Adenosylmethionine => PE-NMe2(22:5(4Z,7Z,10Z,13Z,16Z)/20:0) + S-Adenosylhomocysteine; catalysed by Phosphatidylethanolamine N-methyltransferase
6. S-Adenosylmethionine + PE-NMe2(22:5(4Z,7Z,10Z,13Z,16Z)/20:0) => S-Adenosylhomocysteine + PC(22:5(4Z,7Z,10Z,13Z,16Z)/20:0); catalysed by Phosphatidylethanolamine N-methyltransferase
7. Choline + Adenosine triphosphate => Phosphorylcholine + Adenosine diphosphate; catalysed by Choline/ethanolamine kinase (Chka)
8. Phosphorylcholine + Cytidine triphosphate + Hydrogen Ion => CDP-Choline + Pyrophosphate; catalysed by Choline-phosphate cytidylyltransferase (Pcyt1a)
9. CDP-Choline + DG(22:5(4Z,7Z,10Z,13Z,16Z)/20:0/0:0) => Cytidine monophosphate + Hydrogen Ion + PC(22:5(4Z,7Z,10Z,13Z,16Z)/20:0); catalysed by Choline/ethanolaminephosphotransferase
10. PS(22:5(4Z,7Z,10Z,13Z,16Z)/20:0) => PE(22:5(4Z,7Z,10Z,13Z,16Z)/20:0) + Carbon dioxide; catalysed by Phosphatidylserine decarboxylase